One subsystem of blankName (saracardoso/Metabolic_Models), a genome-scale metabolic model of Homo sapiens: 74 reactions and 66 genes.

reaction | equation | compartment | EC | gene rule | PMID
MAR00453 | glyceraldehyde + H+ + NADPH => glycerol + NADP+ | cytosol | 1.1.1.1, 1.1.1.2, 1.1.1.21, 1.1.1.72 | AKR1B1 or AKR1A1 or ADH6 or ADH1A or ADH7 or ADH1B or ADH5 or AKR1B10 or ADH4 or ADH1C | 11716357, 6753936, 6815419, 8916913, 9693960 Closed in the default model.
MAR00456 | glyceraldehyde + H2O + NAD+ => glycerate + 2 H+ + NADH | cytosol | 1.2.1.3 | ALDH3A2 or ALDH2 or ALDH1B1 or ALDH9A1 or ALDH7A1 | 12705826, 170276, 6189823, 6285247, 8155713 Closed in the default model.
MAR00458 | glycerol + NADP+ => glyceraldehyde + H+ + NADPH | mitochondria | 1.1.1.1, 1.1.1.2, 1.1.1.21, 1.1.1.72 | AKR1B1 or AKR1A1 or ADH6 or ADH1A or ADH7 or ADH1B or ADH5 or AKR1B10 or ADH4 or ADH1C | 11716357, 6753936, 6815419, 8916913, 9693960
MAR00459 | glyceraldehyde + H2O + NAD+ => glycerate + 2 H+ + NADH | mitochondria | 1.2.1.3 | ALDH3A2 or ALDH2 or ALDH1B1 or ALDH9A1 or ALDH7A1 | 12705826, 170276, 6189823, 6285247, 8155713
MAR00486 | lauroyl-CoA + sn-glycerol-3-phosphate => 1-acylglycerol-3P-laur + CoA | cytosol | 2.3.1.15 | GPAM or GPAT3 or GPAT4 or GPAT2 | 12573444, 17170135, 17389595
MAR00487 | sn-glycerol-3-phosphate + tridecanoyl-CoA => 1-acylglycerol-3P-tridec + CoA | cytosol | 2.3.1.15 | GPAM or GPAT3 or GPAT4 or GPAT2 | 12573444, 17170135, 17389595
MAR00488 | myristoyl-CoA + sn-glycerol-3-phosphate => 1-acylglycerol-3P-myrist + CoA | cytosol | 2.3.1.15 | GPAM or GPAT3 or GPAT4 or GPAT2 | 12573444, 17170135, 17389595
MAR00489 | (9E)-tetradecenoyl-CoA + sn-glycerol-3-phosphate => 1-acylglycerol-3P-9-tetrade + CoA | cytosol | 2.3.1.15 | GPAM or GPAT3 or GPAT4 or GPAT2 | 12573444, 17170135, 17389595
MAR00490 | (7Z)-tetradecenoyl-CoA + sn-glycerol-3-phosphate => 1-acylglycerol-3P-7-tetrade + CoA | cytosol | 2.3.1.15 | GPAM or GPAT3 or GPAT4 or GPAT2 | 12573444, 17170135, 17389595
MAR00491 | 5-tetradecenoyl-CoA + sn-glycerol-3-phosphate => 1-acylglycerol-3P-5-tetrade + CoA | cytosol | 2.3.1.15 | GPAM or GPAT3 or GPAT4 or GPAT2 | 12573444, 17170135, 17389595
MAR00492 | pentadecanoyl-CoA + sn-glycerol-3-phosphate => 1-acylglycerol-3P-pentade + CoA | cytosol | 2.3.1.15 | GPAM or GPAT3 or GPAT4 or GPAT2 | 12573444, 17170135, 17389595
MAR00493 | palmitoyl-CoA + sn-glycerol-3-phosphate => 1-acylglycerol-3P-palm + CoA | cytosol | 2.3.1.15 | GPAM or GPAT3 or GPAT4 or GPAT2 | 12573444, 17170135, 17389595
MAR00494 | palmitoleoyl-CoA + sn-glycerol-3-phosphate => 1-acylglycerol-3P-palmn + CoA | cytosol | 2.3.1.15 | GPAM or GPAT3 or GPAT4 or GPAT2 | 12573444, 17170135, 17389595 Closed in the default model.
MAR00495 | 7-hexadecenoyl-CoA + sn-glycerol-3-phosphate => 1-acylglycerol-3P-7-hexade + CoA | cytosol | 2.3.1.15 | GPAM or GPAT3 or GPAT4 or GPAT2 | 12573444, 17170135, 17389595
MAR00496 | heptadecanoyl-CoA + sn-glycerol-3-phosphate => 1-acylglycerol-3P-heptade + CoA | cytosol | 2.3.1.15 | GPAM or GPAT3 or GPAT4 or GPAT2 | 12573444, 17170135, 17389595
MAR00497 | (10Z)-heptadecenoyl-CoA + sn-glycerol-3-phosphate => 1-acylglycerol-3P-10-heptade + CoA | cytosol | 2.3.1.15 | GPAM or GPAT3 or GPAT4 or GPAT2 | 12573444, 17170135, 17389595
MAR00498 | 9-heptadecenoyl-CoA + sn-glycerol-3-phosphate => 1-acylglycerol-3P-9-heptade + CoA | cytosol | 2.3.1.15 | GPAM or GPAT3 or GPAT4 or GPAT2 | 12573444, 17170135, 17389595
MAR00499 | sn-glycerol-3-phosphate + stearoyl-CoA => 1-acylglycerol-3P-stea + CoA | cytosol | 2.3.1.15 | GPAM or GPAT3 or GPAT4 or GPAT2 | 12573444, 17170135, 17389595
MAR00500 | (13Z)-octadecenoyl-CoA + sn-glycerol-3-phosphate => 1-acylglycerol-3P-13-octade + CoA | cytosol | 2.3.1.15 | GPAM or GPAT3 or GPAT4 or GPAT2 | 12573444, 17170135, 17389595
MAR00501 | cis-vaccenoyl-CoA + sn-glycerol-3-phosphate => 1-acylglycerol-3P-cis-vac + CoA | cytosol | 2.3.1.15 | GPAM or GPAT3 or GPAT4 or GPAT2 | 12573444, 17170135, 17389595
MAR00502 | oleoyl-CoA + sn-glycerol-3-phosphate => 1-acylglycerol-3P-ol + CoA | cytosol | 2.3.1.15 | GPAM or GPAT3 or GPAT4 or GPAT2 | 12573444, 17170135, 17389595
MAR00503 | (9E)-octadecenoyl-CoA + sn-glycerol-3-phosphate => 1-acylglycerol-3P-9-octade + CoA | cytosol | 2.3.1.15 | GPAM or GPAT3 or GPAT4 or GPAT2 | 12573444, 17170135, 17389595
MAR00504 | (7Z)-octadecenoyl-CoA + sn-glycerol-3-phosphate => 1-acylglycerol-3P-7-octade + CoA | cytosol | 2.3.1.15 | GPAM or GPAT3 or GPAT4 or GPAT2 | 12573444, 17170135, 17389595
MAR00505 | (6Z,9Z)-octadecadienoyl-CoA + sn-glycerol-3-phosphate => 1-acylglycerol-3P-6,9-octa + CoA | cytosol | 2.3.1.15 | GPAM or GPAT3 or GPAT4 or GPAT2 | 12573444, 17170135, 17389595
MAR00506 | nonadecanoyl-CoA + sn-glycerol-3-phosphate => 1-acylglycerol-3P-nanode + CoA | cytosol | 2.3.1.15 | GPAM or GPAT3 or GPAT4 or GPAT2 | -
MAR00507 | eicosanoyl-CoA + sn-glycerol-3-phosphate => 1-acylglycerol-3P-eico + CoA | cytosol | 2.3.1.15 | GPAM or GPAT3 or GPAT4 or GPAT2 | 12573444, 17170135, 17389595
MAR00508 | (13Z)-eicosenoyl-CoA + sn-glycerol-3-phosphate => 1-acylglycerol-3P-13-eicose + CoA | cytosol | 2.3.1.15 | GPAM or GPAT3 or GPAT4 or GPAT2 | 12573444, 17170135, 17389595
MAR00509 | (11Z)-eicosenoyl-CoA + sn-glycerol-3-phosphate => 1-acylglycerol-3P-11-eico + CoA | cytosol | 2.3.1.15 | GPAM or GPAT3 or GPAT4 or GPAT2 | 12573444, 17170135, 17389595
MAR00510 | 9-eicosenoyl-CoA + sn-glycerol-3-phosphate => 1-acylglycerol-3P-9-eicose + CoA | cytosol | 2.3.1.15 | GPAM or GPAT3 or GPAT4 or GPAT2 | 12573444, 17170135, 17389595
MAR00511 | (8Z,11Z)-eicosadienoyl-CoA + sn-glycerol-3-phosphate => 1-acylglycerol-3P-8,11-eico + CoA | cytosol | 2.3.1.15 | GPAM or GPAT3 or GPAT4 or GPAT2 | 12573444, 17170135, 17389595
MAR00512 | (5Z,8Z,11Z)-eicosatrienoyl-CoA + sn-glycerol-3-phosphate => 1-acylglycerol-3P-5,8,11-eico + CoA | cytosol | 2.3.1.15 | GPAM or GPAT3 or GPAT4 or GPAT2 | 12573444, 17170135, 17389595
MAR00513 | heneicosanoyl-CoA + sn-glycerol-3-phosphate => 1-acylglycerol-3P-heneico + CoA | cytosol | 2.3.1.15 | GPAM or GPAT3 or GPAT4 or GPAT2 | -
MAR00514 | docosanoyl-CoA + sn-glycerol-3-phosphate => 1-acylglycerol-3P-docosa + CoA | cytosol | 2.3.1.15 | GPAM or GPAT3 or GPAT4 or GPAT2 | 12573444, 17170135, 17389595
MAR00515 | (13Z)-docosenoyl-CoA + sn-glycerol-3-phosphate => 1-acylglycerol-3P-13-docose + CoA | cytosol | 2.3.1.15 | GPAM or GPAT3 or GPAT4 or GPAT2 | 12573444, 17170135, 17389595
MAR00516 | (11Z)-docosenoyl-CoA + sn-glycerol-3-phosphate => 1-acylglycerol-3P-11-docose + CoA | cytosol | 2.3.1.15 | GPAM or GPAT3 or GPAT4 or GPAT2 | 12573444, 17170135, 17389595
MAR00517 | sn-glycerol-3-phosphate + tricosanoyl-CoA => 1-acylglycerol-3P-trico + CoA | cytosol | 2.3.1.15 | GPAM or GPAT3 or GPAT4 or GPAT2 | 12573444, 17170135, 17389595
MAR00518 | sn-glycerol-3-phosphate + tetracosanoyl-CoA => 1-acylglycerol-3P-tetraco + CoA | cytosol | 2.3.1.15 | GPAM or GPAT3 or GPAT4 or GPAT2 | 12573444, 17170135, 17389595
MAR00519 | (15Z)-tetracosenoyl-CoA + sn-glycerol-3-phosphate => 1-acylglycerol-3P-15-tetra + CoA | cytosol | 2.3.1.15 | GPAM or GPAT3 or GPAT4 or GPAT2 | 12573444, 17170135, 17389595
MAR00520 | hexacosanoyl-CoA + sn-glycerol-3-phosphate => 1-acylglycerol-3P-hexacosa + CoA | cytosol | 2.3.1.15 | GPAM or GPAT3 or GPAT4 or GPAT2 | 12573444, 17170135, 17389595
MAR00521 | hexacosenoyl-CoA + sn-glycerol-3-phosphate => 1-acylglycerol-3P-hexecose + CoA | cytosol | 2.3.1.15 | GPAM or GPAT3 or GPAT4 or GPAT2 | 12573444, 17170135, 17389595
MAR00522 | linolenoyl-CoA + sn-glycerol-3-phosphate => 1-acylglycerol-3P-linolen + CoA | cytosol | 2.3.1.15 | GPAM or GPAT3 or GPAT4 or GPAT2 | 12573444, 17170135, 17389595
MAR00523 | (6Z,9Z,12Z,15Z)-octadecatetraenoyl-CoA + sn-glycerol-3-phosphate => 1-acylglycerol-3P-6,9,12,15-octa + CoA | cytosol | 2.3.1.15 | GPAM or GPAT3 or GPAT4 or GPAT2 | 12573444, 17170135, 17389595
MAR00524 | (8Z,11Z,14Z,17Z)-eicosatetraenoyl-CoA + sn-glycerol-3-phosphate => 1-acylglycerol-3P-8,11,14,17-eico + CoA | cytosol | 2.3.1.15 | GPAM or GPAT3 or GPAT4 or GPAT2 | 12573444, 17170135, 17389595
MAR00525 | (5Z,8Z,11Z,14Z,17Z)-eicosapentaenoyl-CoA + sn-glycerol-3-phosphate => 1-acylglycerol-3P-5,8,11,14,17-eico + CoA | cytosol | 2.3.1.15 | GPAM or GPAT3 or GPAT4 or GPAT2 | 12573444, 17170135, 17389595
MAR00526 | (7Z,10Z,13Z,16Z,19Z)-docosapentaenoyl-CoA + sn-glycerol-3-phosphate => 1-acylglycerol-3P-7,10,13,16,19-docosa + CoA | cytosol | 2.3.1.15 | GPAM or GPAT3 or GPAT4 or GPAT2 | 12573444, 17170135, 17389595
MAR00527 | (9Z,12Z,15Z,18Z,21Z)-tetracosapentaenoyl-CoA + sn-glycerol-3-phosphate => 1-acylglycerol-3P-9,12,15,18,21-tetra + CoA | cytosol | 2.3.1.15 | GPAM or GPAT3 or GPAT4 or GPAT2 | 12573444, 17170135, 17389595
MAR00528 | (6Z,9Z,12Z,15Z,18Z,21Z)-tetracosahexaenoyl-CoA + sn-glycerol-3-phosphate => 1-acylglycerol-3P-6,9,12,15,18,21-tetra + CoA | cytosol | 2.3.1.15 | GPAM or GPAT3 or GPAT4 or GPAT2 | 12573444, 17170135, 17389595
MAR00529 | (4Z,7Z,10Z,13Z,16Z,19Z)-docosahexaenoyl-CoA + sn-glycerol-3-phosphate => 1-acylglycerol-3P-4,7,10,13,16,19-doco + CoA | cytosol | 2.3.1.15 | GPAM or GPAT3 or GPAT4 or GPAT2 | 12573444, 17170135, 17389595
MAR00530 | (11Z,14Z,17Z)-eicosatrienoyl-CoA + sn-glycerol-3-phosphate => 1-acylglycerol-3P-11,14,17-eico + CoA | cytosol | 2.3.1.15 | GPAM or GPAT3 or GPAT4 or GPAT2 | 12573444, 17170135, 17389595
MAR00531 | 13,16,19-docosatrienoyl-CoA + sn-glycerol-3-phosphate => 1-acylglycerol-3P-13,16,19-doco + CoA | cytosol | 2.3.1.15 | GPAM or GPAT3 or GPAT4 or GPAT2 | 12573444, 17170135, 17389595
MAR00532 | 10,13,16,19-docosatetraenoyl-CoA + sn-glycerol-3-phosphate => 1-acylglycerol-3P-10,13,16,19-doco + CoA | cytosol | 2.3.1.15 | GPAM or GPAT3 or GPAT4 or GPAT2 | 12573444, 17170135, 17389595
MAR00533 | 12,15,18,21-tetracosatetraenoyl-CoA + sn-glycerol-3-phosphate => 1-acylglycerol-3P-12,15,18,21-tetra + CoA | cytosol | 2.3.1.15 | GPAM or GPAT3 or GPAT4 or GPAT2 | 12573444, 17170135, 17389595
MAR00534 | linoleoyl-CoA + sn-glycerol-3-phosphate => 1-acylglycerol-3P-lin + CoA | cytosol | 2.3.1.15 | GPAM or GPAT3 or GPAT4 or GPAT2 | 12573444, 17170135, 17389595
MAR00535 | gamma-linolenoyl-CoA + sn-glycerol-3-phosphate => 1-acylglycerol-3P-gamma-lin + CoA | cytosol | 2.3.1.15 | GPAM or GPAT3 or GPAT4 or GPAT2 | 12573444, 17170135, 17389595
MAR00536 | dihomo-gamma-linolenoyl-CoA + sn-glycerol-3-phosphate => 1-acylglycerol-3P-dihomo-gamma + CoA | cytosol | 2.3.1.15 | GPAM or GPAT3 or GPAT4 or GPAT2 | 12573444, 17170135, 17389595
MAR00537 | arachidonyl-CoA + sn-glycerol-3-phosphate => 1-acylglycerol-3P-arach + CoA | cytosol | 2.3.1.15 | GPAM or GPAT3 or GPAT4 or GPAT2 | 12573444, 17170135, 17389595
MAR00538 | (7Z,10Z,13Z,16Z)-docosatetraenoyl-CoA + sn-glycerol-3-phosphate => 1-acylglycerol-3P-7,10,13,16-docosa + CoA | cytosol | 2.3.1.15 | GPAM or GPAT3 or GPAT4 or GPAT2 | 12573444, 17170135, 17389595
MAR00539 | (9Z,12Z,15Z,18Z)-tetracosatetraenoyl-CoA + sn-glycerol-3-phosphate => 1-acylglycerol-3P-9,12,15,18-tetraco + CoA | cytosol | 2.3.1.15 | GPAM or GPAT3 or GPAT4 or GPAT2 | 12573444, 17170135, 17389595
MAR00540 | (6Z,9Z,12Z,15Z,18Z)-tetracosapentaenoyl-CoA + sn-glycerol-3-phosphate => 1-acylglycerol-3P-6,9,12,15,18-tetraco + CoA | cytosol | 2.3.1.15 | GPAM or GPAT3 or GPAT4 or GPAT2 | 12573444, 17170135, 17389595
MAR00541 | (4Z,7Z,10Z,13Z,16Z)-docosapentaenoyl-CoA + sn-glycerol-3-phosphate => 1-acylglycerol-3P-4,7,10,13,16-docosa + CoA | cytosol | 2.3.1.15 | GPAM or GPAT3 or GPAT4 or GPAT2 | 12573444, 17170135, 17389595
MAR00542 | (11Z,14Z)-eicosadienoyl-CoA + sn-glycerol-3-phosphate => 1-acylglycerol-3P-11,14-eicosa + CoA | cytosol | 2.3.1.15 | GPAM or GPAT3 or GPAT4 or GPAT2 | 12573444, 17170135, 17389595
MAR00543 | (13Z,16Z)-docosadienoyl-CoA + sn-glycerol-3-phosphate => 1-acylglycerol-3P-13,16-docosa + CoA | cytosol | 2.3.1.15 | GPAM or GPAT3 or GPAT4 or GPAT2 | 12573444, 17170135, 17389595
MAR00544 | 10,13,16-docosatrienoyl-CoA + sn-glycerol-3-phosphate => 1-acylglycerol-3P-10,13,16-docosa + CoA | cytosol | 2.3.1.15 | GPAM or GPAT3 or GPAT4 or GPAT2 | 12573444, 17170135, 17389595
MAR00673 | 1-acylglycerol-LD-TG1 pool + ATP => ADP + H+ + 1-acylglycerol-3P pool | cytosol | 2.7.1.94 | AGK | -
MAR00588 | 1-acylglycerol-3P pool + acyl-CoA pool => CoA + phosphatidate-LD-TAG pool | cytosol | 2.3.1.51 | ABHD5 or AGPAT4 or MBOAT2 or AGPAT5 or AGPAT3 or AGPAT2 or MBOAT1 or LCLAT1 or AGPAT1 | 16620771
MAR00596 | H2O + phosphatidate-LD-TAG pool => 1,2-diacylglycerol-LD-TAG pool + Pi | cytosol | 3.1.3.4 | PLPP1 or LPIN2 or PLPPR2 or PLPPR4 or PLPPR3 or LPIN3 or LPIN1 or PLPP2 or PLPP5 or PLPP3 or PLPP4 | 15258914, 8403799 Closed in the default model.
MAR00674 | 1-acylglycerol-LD-PC pool + ATP => ADP + H+ + 1-acylglycerol-3P pool | cytosol | 2.7.1.94 | AGK | -
MAR00675 | 1-acylglycerol-LD-PE pool + ATP => ADP + H+ + 1-acylglycerol-3P pool | cytosol | 2.7.1.94 | AGK | -
MAR00676 | 1-acylglycerol-LD-PS pool + ATP => ADP + H+ + 1-acylglycerol-3P pool | cytosol | 2.7.1.94 | AGK | -
MAR00677 | 1-acylglycerol-LD-PI pool + ATP => ADP + H+ + 1-acylglycerol-3P pool | cytosol | 2.7.1.94 | AGK | -
MAR00678 | 1-acylglycerol-LD-SM pool + ATP => ADP + H+ + 1-acylglycerol-3P pool | cytosol | 2.7.1.94 | AGK | -
MAR04296 | ethanolamine-phosphate + H2O => acetaldehyde + H+ + NH3 + Pi | cytosol | 4.2.3.2 | ETNPPL | 5498429 Closed in the default model.
MAR04390 | DHAP + H2O => glycerone + Pi | extracellular | 3.1.3.1 | ALPL or ALPP or ALPG or ALPI | 1730777, 3042787 Closed in the default model.
MAR05254 | H2O + PC-LD pool => 2-lysolecithin pool + H+ + fatty acid pool | lysosome | 3.1.1.4 | PLA2G10 or PLA2G3 or PLA2G4C or PLA2G4A or PLA2G2D or PLA2G12A or PLA2G5 or PLA2G12B or PLA2G2F or PLA2G4D or PLB1 or PLA2G4F or JMJD7-PLA2G4B or PLA2G1B or PLAAT3 or PLA2G6 or PLA2G2C or PLA2G4E or PLA2G2A or PLA2G2E or PLA2G4B | 11275266, 14744027, 7356635 Closed in the default model.

Subsystem: Glycerolipid metabolism